A KEGG organism pathway
Organism: Staphylococcus aureus 04-02981 (MRSA) (Prokaryotes > Bacteria > Bacilli > Staphylococcus)
Projected from a reference pathway through KEGG orthologs, so not all of it need apply to this organism.

## Genes
  SA2981_0478: Transcription-repair coupling factor [K03723; EC 5.6.2.4]
  uvrA (SA2981_0737): Excinuclease ABC subunit A [K03701]
  uvrB (SA2981_0736): Excinuclease ABC subunit B [K03702]
  uvrC (SA2981_1102): Excinuclease ABC subunit C [K03703]
  pcrA (SA2981_1862): ATP-dependent DNA helicase UvrD/PcrA [K03657; EC 5.6.2.4]
  polA (SA2981_1649): DNA polymerase I [K02335; EC 2.7.7.7]
  lig (SA2981_1861): DNA ligase [K01972; EC 6.5.1.2]

The pathway described above: Nucleotide excision repair - Staphylococcus aureus 04-02981 (MRSA)
KEGG pathway suy03420
Class: Genetic Information Processing > Replication and repair

Nucleotide excision repair (NER) is a mechanism to recognize and repair bulky DNA damage caused by compounds, environmental carcinogens, and exposure to UV-light. In humans hereditary defects in the NER pathway are linked to at least three diseases: xeroderma pigmentosum (XP), Cockayne syndrome (CS), and trichothiodystrophy (TTD). The repair of damaged DNA involves at least 30 polypeptides within two different sub-pathways of NER known as transcription-coupled repair (TCR-NER) and global genome repair (GGR-NER). TCR refers to the expedited repair of lesions located in the actively transcribed strand of genes by RNA polymerase II (RNAP II). In GGR-NER the first step of damage recognition involves XPC-hHR23B complex together with XPE complex (in prokaryotes, uvrAB complex). The following steps of GGR-NER and TCR-NER are similar.
